EMBL GEMs Paracoccus yeei FDAARGOS 252: Nucleotide Metabolism
Organism: Paracoccus yeei FDAARGOS 252
3 reactions and 3 genes.
The model file names no subsystems; reactions are grouped by the subsystem or pathway that their identifiers have in BiGG, VMH, KEGG or MetaCyc, so a group may be only a fragment of its pathway.

- AMP + Inorganic triphosphate <=> ADP + Diphosphate in the cytosol. Adenylate kinase (Inorganic triphosphate) (EC 2.7.4.3), encoded by E2975_RS08020 [WP_028718433_1].
- ATP + Ammonium + UTP => ADP + CTP + 2 H+ + Phosphate in the cytosol. CTP synthase  NH3 (EC 6.3.4.2), encoded by E2975_RS20835 [WP_028717780_1].
- H+ + H2O + 5-Methylcytosine <=> Ammonium + Thymine in the cytosol. 5-Methylcytosine aminohydrolase (EC 3.5.4.1), encoded by E2975_RS21705 [WP_028717939_1].

Genes: E2975_RS08020, E2975_RS20835, E2975_RS21705